D-Glutamine and D-glutamate metabolism in Gardnerella vaginalis
Subsystem of 2702.463 (emmamglass/bacterialvaginosis_interactions), a genome-scale metabolic model of Gardnerella vaginalis. It holds 3 reactions and 4 genes.
The model file names no subsystems; reactions are grouped by the subsystem or pathway that their identifiers have in BiGG, VMH, KEGG or MetaCyc, so a group may be only a fragment of its pathway.
The model names genes by KEGG entries, such as gvg:HMPREF0421_20475. These are probably homologs, not this organism's own genes.

- UDP-MurNAc + ATP + L-Alanine → ADP + Phosphate + H+ + UDP-N-acetylmuramoyl-L-alanine in the cytosol. UDP-N-acetylmuramate:L-alanine ligase (ADP-forming) (EC 6.3.2.8), encoded by gvg:HMPREF0421_20475.
- UDP-N-acetylmuramoyl-L-alanine + D-Glutamate + ATP → UDP-N-acetylmuramoyl-L-alanyl-D-glutamate + ADP + Phosphate + H+ in the cytosol. UDP-N-acetylmuramoyl-L-alanine:D-glutamate ligase(ADP-forming) (EC 6.3.2.9), encoded by bsca:BBSC_1826 or gvh:HMPREF9231_1085.
- L-Glutamate ⇌ D-Glutamate in the cytosol. Glutamate Racemase (EC 5.1.1.3), encoded by gvg:HMPREF0421_20490.

Genes: bsca:BBSC_1826, gvh:HMPREF9231_1085, gvg:HMPREF0421_20475, gvg:HMPREF0421_20490